Path2Models BMID000000141798: Terpenoid backbone biosynthesis
Organism: Colwellia psychrerythraea (strain 34H / ATCC BAA-681)
17 reactions and 23 genes.
The model assigns no subsystems; reactions are grouped by the KEGG pathway of their KEGG reaction, so a group may be only a fragment of its pathway. Arrows are two-way because the pipeline did not curate directions.

1. Acetyl-CoA:acetyl-CoA C-acetyltransferase (MNXR341_i), EC 2.3.1.16, 2.3.1.9
   CoA + acetoacetyl-CoA(4-) <=> 2 acetyl-CoA(4-)  (intracellular)
   Genes: CPS_1605 or CPS_2626

2. 1-Deoxy-D-xylulose-5-phosphate pyruvate-lyase (carboxylating) (MNXR1819_i), EC 2.2.1.7
   H(+) + pyruvate + D-glyceraldehyde 3-phosphate <=> CO(2) + 1-deoxy-D-xylulose 5-phosphate(2-)  (intracellular)
   Genes: CPS_1088 or MetaCyc_GI48_1088_MONOMER

3. 1-Deoxy-D-xylulose-5-phosphate isomeroreductase (MNXR1818_i), EC 1.1.1.267
   H(+) + NADPH + 1-deoxy-D-xylulose 5-phosphate(2-) <=> 2-C-methyl-D-erythritol 4-phosphate(2-) + NADP(+)  (intracellular)
   Genes: CPS_1559 or MetaCyc_GI48_1559_MONOMER

4. CTP: 2-C-Methyl-D-erythritol 4-phosphate cytidylyltransferase (MNXR3483_i), EC 2.7.7.60
   H(+) + diphosphate(3-) + 4-CDP-2-C-methyl-D-erythritol(2-) <=> H(+) + 2-C-methyl-D-erythritol 4-phosphate(2-) + CTP(3-)  (intracellular)
   Genes: CPS_1072 or MetaCyc_GI48_1072_MONOMER

5. dimethyallyl diphosphate:NADP+ oxidoreductase (MNXR57608_i), EC 1.17.1.2
   Dimethylallyl diphosphate + H2O + NADP(+) <=> H(+) + NADPH + 1-hydroxy-2-methyl-2-(E)-butenyl 4-diphosphate  (intracellular)
   Genes: CPS_1211 or MetaCyc_GI48_1211_MONOMER

6. (E)-4-hydroxy-3-methylbut-2-en-1-yl-diphosphate:oxidized ferredoxin oxidoreductase (hydrating) (MNXR57061_i), EC 1.17.7.1
   H(+) + 2-C-methyl-D-erythritol 2,4-cyclic diphosphate(2-) + 2 reduced ferredoxin <=> 2 oxidized ferredoxin + H2O + 1-hydroxy-2-methyl-2-(E)-butenyl 4-diphosphate  (intracellular)
   Genes: CPS_4252 or MetaCyc_GI48_4253_MONOMER

7. R08210 (MNXR55241_i), EC 1.17.1.2
   Dimethylallyl diphosphate + H2O + NAD(+) <=> H(+) + NADH(2-) + 1-hydroxy-2-methyl-2-(E)-butenyl 4-diphosphate  (intracellular)
   Genes: CPS_1211

8. isopentenyl-diphosphate:NAD(P)+ oxidoreductase (MNXR57060_i), EC 1.17.1.2
   H2O + NADP(+) + Isopentenyl diphosphate <=> H(+) + NADPH + 1-hydroxy-2-methyl-2-(E)-butenyl 4-diphosphate  (intracellular)
   Genes: CPS_1211 or MetaCyc_GI48_1211_MONOMER

9. isopentenyl-diphosphate:NAD+ oxidoreductase (MNXR55660_i), EC 1.17.1.2
   H2O + NAD(+) + Isopentenyl diphosphate <=> H(+) + NADH(2-) + 1-hydroxy-2-methyl-2-(E)-butenyl 4-diphosphate  (intracellular)
   Genes: CPS_1211

10. 2-trans,6-trans-farnesol:NADP+ 1-oxidoreductase (MNXR7098_i), EC 1.1.1.216
   H(+) + (2E,6E)-farnesal + NADPH <=> (2E,6E)-farnesol + NADP(+)  (intracellular)

11. ATP:4-(Cytidine 5'-diphospho)-2-C-methyl-D-erythritol 2-phosphotransferase (MNXR1102_i), EC 2.7.1.148
   H(+) + 4-CDP-2-C-methyl-D-erythritol 2-phosphate + ADP <=> 4-CDP-2-C-methyl-D-erythritol(2-) + ATP  (intracellular)
   Genes: CPS_3556 or MetaCyc_GI48_3556_MONOMER

12. 2-Phospho-4-(cytidine 5'-diphospho)-2-C-methyl-D-erythritol CMP-lyase (cyclizing) (MNXR3474_i), EC 4.6.1.12
   4-CDP-2-C-methyl-D-erythritol 2-phosphate <=> 2-C-methyl-D-erythritol 2,4-cyclic diphosphate(2-) + CMP  (intracellular)
   Genes: CPS_1073 or MetaCyc_GI48_1073_MONOMER

13. Isopentenyl-diphosphate delta3-delta2-isomerase (MNXR55657_i), EC 5.3.3.2
   Dimethylallyl diphosphate <=> Isopentenyl diphosphate  (intracellular)

14. GPPSYN-RXN (MNXR55238_i), EC 2.5.1.1, 2.5.1.10, 2.5.1.29
   Dimethylallyl diphosphate + Isopentenyl diphosphate <=> Geranyl diphosphate + diphosphate(3-)  (intracellular)
   Genes: CPS_1089

15. Geranyl-diphosphate:isopentenyl-diphosphate geranyltrans-transferase (MNXR55607_i), EC 2.5.1.1, 2.5.1.10, 2.5.1.29
   Geranyl diphosphate + Isopentenyl diphosphate <=> diphosphate(3-) + Farnesyl diphosphate  (intracellular)
   Genes: CPS_1089 or MetaCyc_GI48_1089_MONOMER

16. (2E,6E)-farnesyl-diphosphate:isopentenyl-diphosphate cistransferase (adding 8 isopentenyl units) (MNXR55990_i), EC 2.5.1.31
   Farnesyl diphosphate + 8 Isopentenyl diphosphate <=> 8 diphosphate(3-) + Undecaprenyl diphosphate  (intracellular)
   Genes: CPS_1557 or MetaCyc_GI48_2155_MONOMER or MetaCyc_GI48_1557_MONOMER

17. (2E,6E)-farnesyl-diphosphate:isopentenyl-diphosphate farnesyltranstransferase (adding 5 isopentenyl units) (MNXR55805_i), EC 2.5.1.90
   Farnesyl diphosphate + 5 Isopentenyl diphosphate <=> 5 diphosphate(3-) + all-trans-Octaprenyl diphosphate  (intracellular)
   Genes: CPS_4513 or MetaCyc_GI48_4514_MONOMER

Genes: CPS_1605, CPS_2626, CPS_1088, MetaCyc_GI48_1088_MONOMER, CPS_1559, MetaCyc_GI48_1559_MONOMER, CPS_1072, MetaCyc_GI48_1072_MONOMER, CPS_3556, MetaCyc_GI48_3556_MONOMER, CPS_1073, MetaCyc_GI48_1073_MONOMER, CPS_4252, MetaCyc_GI48_4253_MONOMER, CPS_1211, MetaCyc_GI48_1211_MONOMER, CPS_1089, MetaCyc_GI48_1089_MONOMER, CPS_1557, MetaCyc_GI48_2155_MONOMER, MetaCyc_GI48_1557_MONOMER, CPS_4513, MetaCyc_GI48_4514_MONOMER